A KEGG organism pathway
Organism: Flavobacterium psychrophilum V4-24 (Prokaryotes > Bacteria > Bacteroidota > Flavobacterium)
Projected from a reference pathway through KEGG orthologs, so not all of it need apply to this organism.
Only part of this genome's gene assignments is listed here.

[Reaction sequence 1 (genes listed for only part of it)]
1) GTP => Formamidopyrimidine nucleoside triphosphate. GTP + H2O <=> Formamidopyrimidine nucleoside triphosphate (R00428, EC 3.5.4.16). Catalysed by GTP cyclohydrolase IA: IA04_02905, IA04_03070.
2) Formamidopyrimidine nucleoside triphosphate => 2,5-Diaminopyrimidine nucleoside triphosphate. Formamidopyrimidine nucleoside triphosphate + H2O <=> 2,5-Diaminopyrimidine nucleoside triphosphate + Formate (R05046, EC 3.5.4.16). Catalysed by GTP cyclohydrolase IA: IA04_02905, IA04_03070.
3) 2,5-Diaminopyrimidine nucleoside triphosphate <=> 2,5-Diamino-6-(5'-triphosphoryl-3',4'-trihydroxy-2'-oxopentyl)-amino-4-oxopyrimidine (R05048, EC 3.5.4.16). Catalysed by GTP cyclohydrolase IA: IA04_02905, IA04_03070.
4) 2,5-Diamino-6-(5'-triphosphoryl-3',4'-trihydroxy-2'-oxopentyl)-amino-4-oxopyrimidine => 7,8-Dihydroneopterin 3'-triphosphate. 7,8-Dihydroneopterin 3'-triphosphate + H2O <=> 2,5-Diamino-6-(5'-triphosphoryl-3',4'-trihydroxy-2'-oxopentyl)-amino-4-oxopyrimidine (R04639, EC 3.5.4.16). Catalysed by GTP cyclohydrolase IA: IA04_02905, IA04_03070.
5) 7,8-Dihydroneopterin 3'-triphosphate => Dihydroneopterin phosphate. Reaction R04638.
6) Dihydroneopterin phosphate => 7,8-Dihydroneopterin. Reaction R04621.
7) 7,8-Dihydroneopterin => 6-(Hydroxymethyl)-7,8-dihydropterin. 7,8-Dihydroneopterin <=> Glycolaldehyde + 6-(Hydroxymethyl)-7,8-dihydropterin (R03504, EC 4.1.2.25). Catalysed by 7,8-dihydroneopterin aldolase/epimerase/oxygenase: IA04_12270.
8) 6-(Hydroxymethyl)-7,8-dihydropterin => 6-Hydroxymethyl-7,8-dihydropterin diphosphate. Reaction R03503.
9) From the product of step 7: 6-(Hydroxymethyl)-7,8-dihydropterin => Dihydropteroate. 6-(Hydroxymethyl)-7,8-dihydropterin + 4-Aminobenzoate <=> Dihydropteroate + H2O (R03066, EC 2.5.1.15). Catalysed by dihydropteroate synthase: IA04_06750.
10) From the product of step 8: 6-Hydroxymethyl-7,8-dihydropterin diphosphate => Dihydropteroate. 6-Hydroxymethyl-7,8-dihydropterin diphosphate + 4-Aminobenzoate <=> Diphosphate + Dihydropteroate (R03067, EC 2.5.1.15). Catalysed by dihydropteroate synthase: IA04_06750.
11) Dihydropteroate => Dihydrofolate. ATP + Dihydropteroate + L-Glutamate <=> ADP + Orthophosphate + Dihydrofolate (R02237, EC 6.3.2.12, 6.3.2.17). Catalysed by dihydrofolate synthase / folylpolyglutamate synthase: IA04_02615.
12) Dihydrofolate <=> Tetrahydrofolate. Tetrahydrofolate + NAD+ <=> Dihydrofolate + NADH + H+ (R00936, EC 1.5.1.3). Catalysed by dihydrofolate reductase: IA04_01525. Alternatively: Tetrahydrofolate + NADP+ <=> Dihydrofolate + NADPH + H+ (R00939, EC 1.5.1.3). Catalysed by dihydrofolate reductase: IA04_01525.

[Reaction sequence 2 (genes listed for only part of it)]
1) GTP => Formamidopyrimidine nucleoside triphosphate. Reaction R00428 (IA04_02905, IA04_03070), as in step 1 of reaction sequence 1.
2) Formamidopyrimidine nucleoside triphosphate => 2,5-Diaminopyrimidine nucleoside triphosphate. Reaction R05046 (IA04_02905, IA04_03070), as in step 2 of reaction sequence 1.
3) 2,5-Diaminopyrimidine nucleoside triphosphate => 2,5-Diamino-6-(5'-triphosphoryl-3',4'-trihydroxy-2'-oxopentyl)-amino-4-oxopyrimidine. Reaction R05048 (IA04_02905, IA04_03070), as in step 3 of reaction sequence 1.
4) 2,5-Diamino-6-(5'-triphosphoryl-3',4'-trihydroxy-2'-oxopentyl)-amino-4-oxopyrimidine => 7,8-Dihydroneopterin 3'-triphosphate. Reaction R04639 (IA04_02905, IA04_03070), as in step 4 of reaction sequence 1.
5) 7,8-Dihydroneopterin 3'-triphosphate => 6-Carboxy-5,6,7,8-tetrahydropterin. 7,8-Dihydroneopterin 3'-triphosphate + H2O <=> 6-Carboxy-5,6,7,8-tetrahydropterin + Acetaldehyde + Triphosphate (R09959, EC 4.1.2.50). Catalysed by 6-pyruvoyltetrahydropterin/6-carboxytetrahydropterin synthase: IA04_08630, IA04_10995.
6) 6-Carboxy-5,6,7,8-tetrahydropterin => 7-Carboxy-7-carbaguanine. 6-Carboxy-5,6,7,8-tetrahydropterin <=> 7-Carboxy-7-carbaguanine + Ammonia (R10002, EC 4.3.99.3). Catalysed by 7-carboxy-7-deazaguanine synthase: IA04_10735.
7) 7-Carboxy-7-carbaguanine => 7-Cyano-7-carbaguanine. Reaction R09978.
8) 7-Cyano-7-carbaguanine => 7-Aminomethyl-7-carbaguanine. Reaction R07605.

[Further reactions]
GTP => 2,5-Diamino-6-(5-phospho-D-ribosylamino)pyrimidin-4(3H)-one. GTP + 4 H2O <=> Formate + 2,5-Diamino-6-(5-phospho-D-ribosylamino)pyrimidin-4(3H)-one + 2 Orthophosphate (R00425, EC 3.5.4.25). Catalysed by 3,4-dihydroxy 2-butanone 4-phosphate synthase / GTP cyclohydrolase II: IA04_07600.
7,8-Dihydroneopterin 3'-triphosphate => 6-Pyruvoyltetrahydropterin. 7,8-Dihydroneopterin 3'-triphosphate <=> 6-Pyruvoyltetrahydropterin + Triphosphate (R04286, EC 4.2.3.12). Catalysed by 6-pyruvoyltetrahydropterin/6-carboxytetrahydropterin synthase: IA04_08630, IA04_10995.
7,8-Dihydroneopterin => 7,8-Dihydroxanthopterin. 7,8-Dihydroneopterin + Oxygen <=> 7,8-Dihydroxanthopterin + Formate + Glycolaldehyde (R11037, EC 1.13.11.81). Catalysed by 7,8-dihydroneopterin aldolase/epimerase/oxygenase: IA04_12270.
7,8-Dihydroneopterin <=> 7,8-Dihydromonapterin (R11073, EC 5.1.99.8). Catalysed by 7,8-dihydroneopterin aldolase/epimerase/oxygenase: IA04_12270.
Dihydrofolate <=> Folate. Dihydrofolate + NAD+ <=> Folate + NADH + H+ (R02235, EC 1.5.1.3). Catalysed by dihydrofolate reductase: IA04_01525.
Folate => Tetrahydrofolate. Tetrahydrofolate + 2 NAD+ <=> Folate + 2 NADH + 2 H+ (R00937, EC 1.5.1.3). Catalysed by dihydrofolate reductase: IA04_01525.
Tetrahydrofolate <=> THF-L-glutamate. ATP + Tetrahydrofolate + L-Glutamate <=> ADP + Orthophosphate + THF-L-glutamate (R00942, EC 6.3.2.17). Catalysed by dihydrofolate synthase / folylpolyglutamate synthase: IA04_02615.
Folate => Tetrahydrofolate. Tetrahydrofolate + 2 NADP+ <=> Folate + 2 NADPH + 2 H+ (R00940, EC 1.5.1.3). Catalysed by dihydrofolate reductase: IA04_01525.
Dihydrofolate <=> Folate. Dihydrofolate + NADP+ <=> Folate + NADPH + H+ (R02236, EC 1.5.1.3). Catalysed by dihydrofolate reductase: IA04_01525.
Tetrahydrobiopterin => 4a-Hydroxytetrahydrobiopterin. L-Phenylalanine + Tetrahydrobiopterin + Oxygen <=> L-Tyrosine + 4a-Hydroxytetrahydrobiopterin (R07211, EC 1.14.16.1). Catalysed by phenylalanine-4-hydroxylase: IA04_09505.
7,8-Dihydrobiopterin => Tetrahydrobiopterin. Tetrahydrobiopterin + NADP+ <=> 7,8-Dihydrobiopterin + NADPH + H+ (R11765, EC 1.5.1.3). Catalysed by dihydrofolate reductase: IA04_01525.
Chorismate => 4-Amino-4-deoxychorismate. Chorismate + L-Glutamine <=> 4-Amino-4-deoxychorismate + L-Glutamate (R01716, EC 2.6.1.85). Catalysed by para-aminobenzoate synthetase component I: IA04_07780.
THF-polyglutamate <=> THF-polyglutamate. ATP + THF-polyglutamate(n) + L-Glutamate <=> ADP + Orthophosphate + THF-polyglutamate(n+1) (R04241, EC 6.3.2.17). Catalysed by dihydrofolate synthase / folylpolyglutamate synthase: IA04_02615.

The pathway described above: Folate biosynthesis - Flavobacterium psychrophilum V4-24
KEGG pathway fpw00790
Class: Metabolism > Metabolism of cofactors and vitamins
